One subsystem of AGORA2 Staphylococcus aureus M0628, a genome-scale metabolic model of Staphylococcus aureus M0628, version 2.01: 160 reactions and 22 genes.

reaction | equation | compartment | EC | gene rule | PMID
14-methyl-hexa-decanoyl-ACP[acyl-carrier-protein] transferase | 14-methyl-hexa-decanoyl-ACP + CoA <=> acyl carrier protein + fa12coa,Anteiso-C17:0 CoA Anteisoheptadecanoyl-CoA | cytosol | 2.3.1.180 | U5C_RS07245 | -
2-methylbutanoyl-CoA[acyl-carrier-protein] transferase | 2-methylbutanoyl-CoA(4-) + acyl carrier protein <=> 2-methylbutanoyl-ACP,2-methylbutyryl-ACP + CoA | cytosol | 2.3.1.180 | U5C_RS07245 | -
12-methyl-tetra-decanoyl-ACP[acyl-carrier-protein] transferase | 12-methyl-tetra-decanoyl-ACP + CoA <=> acyl carrier protein + fa4coa,Anteiso-C15:0 CoA Anteisopentadecanoyl-CoA | cytosol | 2.3.1.180 | U5C_RS07245 | -
2-methylpropionyl-CoA[acyl-carrier-protein] transferase | acyl carrier protein + isobutyryl-CoA(4-) <=> 2-methylpropionyl-ACP,isobutyryl-ACP + CoA | cytosol | 2.3.1.180 | U5C_RS07245 | -
14-methyl-pentadecanoyl-ACP[acyl-carrier-protein] transferase | 14-methyl-pentadecanoyl-ACP + CoA <=> acyl carrier protein + fa6coa,Iso-C16:0 CoA Isohexadecanoyl-CoA | cytosol | 2.3.1.180 | U5C_RS07245 | -
15-methyl-hexa-decanoyl-ACP[acyl-carrier-protein] transferase | 15-methyl-hexa-decanoyl-ACP + CoA <=> acyl carrier protein + fa11coa, Iso-C17:0 CoA Isoheptadecanoyl-CoA | cytosol | 2.3.1.180 | U5C_RS07245 | -
13-methyl-tetra-decanoyl-ACP[acyl-carrier-protein] transferase | 13-methyl-tetra-decanoyl-ACP + CoA <=> acyl carrier protein + fa3coa,Iso-C15:0 CoA Isopentadecanoyl-CoA | cytosol | 2.3.1.180 | U5C_RS07245 | -
12-methyl-tridecanoyl-ACP[acyl-carrier-protein] transferase | 12-methyl-tridecanoyl-ACP + CoA <=> acyl carrier protein + fa1coa,Iso-C14:0 CoA Isotetradecanoyl-CoA | cytosol | 2.3.1.180 | U5C_RS07245 | -
3-methylbutanoyl-CoA[acyl-carrier-protein] transferase | acyl carrier protein + Isovaleryl-CoA <=> 3-methylbutanoyl-ACP,isovaleryl-ACP + CoA | cytosol | 2.3.1.180 | U5C_RS07245 | -
hexadecanoyl-ACP[acyl-carrier-protein] transferase | CoA + Palmitoyl-ACP (n-C16:0ACP) <=> acyl carrier protein + Palmitoyl-CoA (n-C16:0CoA) | cytosol | 2.3.1.180 | U5C_RS07245 | -
stearyl-ACP[acyl-carrier-protein] transferase | CoA + Octadecanoyl-ACP (n-C18:0ACP) <=> acyl carrier protein + Stearoyl-CoA (n-C18:0CoA) | cytosol | 2.3.1.180 | U5C_RS07245 | -
tetradecanoyl-ACP[acyl-carrier-protein] transferase | CoA + Myristoyl-ACP (n-C14:0ACP) <=> acyl carrier protein + Tetradecanoyl-CoA (n-C14:0CoA) | cytosol | 2.3.1.180 | U5C_RS07245 | -
myristoyl-1-acylglycerol-3-phosphate O-acyltransferase | 1-tetradecanoyl-sn-glycerol 3-phosphate + Tetradecanoyl-CoA (n-C14:0CoA) => CoA + 1,2-ditetradecanoyl-sn-glycerol 3-phosphate | cytosol | 2.3.1.51 | U5C_RS09670 | -
CDP-diacylglycerol synthetase (n-C14:0) | CTP + H+ + 1,2-ditetradecanoyl-sn-glycerol 3-phosphate => CDP-1,2-ditetradecanoylglycerol + Diphosphate | cytosol | 2.7.7.41 | U5C_RS07405 | -
Phosphatidylglycerol synthase (n-C14:0) | CDP-1,2-ditetradecanoylglycerol + Glycerol 3-phosphate => CMP + H+ + Phosphatidylglycerophosphate (ditetradecanoyl, n-C14:0) | cytosol | 2.7.8.5 | U5C_RS07515 | -
stearoyl-1-acylglycerol-3-phosphate O-acyltransferase | 1-octadecanoyl-sn-glycerol 3-phosphate + Stearoyl-CoA (n-C18:0CoA) => CoA + 1,2-dioctadecanoyl-sn-glycerol 3-phosphate | cytosol | 2.3.1.51 | U5C_RS09670 | -
CDP-diacylglycerol synthetase (n-C18:0) | CTP + H+ + 1,2-dioctadecanoyl-sn-glycerol 3-phosphate => CDP-1,2-dioctadecanoylglycerol + Diphosphate | cytosol | 2.7.7.41 | U5C_RS07405 | -
Phosphatidylglycerol synthase (n-C18:0) | CDP-1,2-dioctadecanoylglycerol + Glycerol 3-phosphate => CMP + H+ + Phosphatidylglycerophosphate (dioctadecanoyl, n-C18:0) | cytosol | 2.7.8.5 | U5C_RS07515 | -
phosphatidylglycerol phosphate phosphatase (n-C18:0) | H2O + Phosphatidylglycerophosphate (dioctadecanoyl, n-C18:0) => Phosphatidylglycerol (dioctadecanoyl, n-C18:0) + phosphate | cytosol | 3.1.3.27 | - | -
stearoyl-cardiolipin synthase | 2 Phosphatidylglycerol (dioctadecanoyl, n-C18:0) <=> cardiolipin (tetraoctadecanoyl, n-C18:0) + Glycerol | cytosol | 2.7.8.- | U5C_RS07695 or U5C_RS11845 | -
myristoyl-cardiolipin synthase | 2 Phosphatidylglycerol (ditetradecanoyl, n-C14:0) <=> cardiolipin (tetratetradecanoyl, n-C14:0) + Glycerol | cytosol | 2.7.8.- | U5C_RS07695 or U5C_RS11845 | -
palmitoyl-cardiolipin synthase | 2 Phosphatidylglycerol (dihexadecanoyl, n-C16:0) <=> cardiolipin (tetrahexadecanoyl, n-C16:0) + Glycerol | cytosol | 2.7.8.- | U5C_RS07695 or U5C_RS11845 | -
anteisopentadecanoyl-cardiolipin synthase | 2 Phosphatidylglycerol (12-methyl-tetradecanoyl, anteiso-C15) <=> cardiolipin (12-methyl-tetradecanoyl, anteiso-C15) + Glycerol | cytosol | 2.7.8.- | U5C_RS07695 or U5C_RS11845 | -
anteisoheptadecanoyl-cardiolipin synthase | 2 Phosphatidylglycerol (14-methyl-hexadecanoyl, anteiso-C17) <=> cardiolipin (14-methyl-hexadecanoyl, anteiso-C17) + Glycerol | cytosol | 2.7.8.- | U5C_RS11845 or U5C_RS07695 | -
isotetradecanoyl-cardiolipin synthase | 2 Phosphatidylglycerol (12-methyltridecanoyl, iso-C14) <=> cardiolipin (12-methyl-tridecanoyl, iso-C14) + Glycerol | cytosol | 2.7.8.- | U5C_RS11845 or U5C_RS07695 | -
isopentadecanoyl-cardiolipin synthase | 2 Phosphatidylglycerol (13-methyltetradecanoyl, iso-C15) <=> cardiolipin (13-methyl-tetradecanoyl, iso-C15) + Glycerol | cytosol | 2.7.8.- | U5C_RS11845 or U5C_RS07695 | -
isohexadecanoyl-cardiolipin synthase | 2 Phosphatidylglycerol (14-methylpentadecanoyl, iso-C16) <=> cardiolipin (14-methyl-pentadecanoyl, iso-C16) + Glycerol | cytosol | 2.7.8.- | U5C_RS11845 or U5C_RS07695 | -
isoheptadecanoyl-cardiolipin synthase | 2 Phosphatidylglycerol (15-methyl-hexadecanoyl, iso-C17) <=> cardiolipin (15-methyl-hexadecanoyl, iso-C17) + Glycerol | cytosol | 2.7.8.- | U5C_RS11845 or U5C_RS07695 | -
Glycerol Kinase | ATP + Glycerol => ADP + Glycerol 3-phosphate + H+ | cytosol | 2.7.1.30 | U5C_RS07595 | -
glycerol-3-phosphate acyltransferase (C12:0) | Dodecanoyl-ACP (n-C12:0ACP) + Glycerol 3-phosphate => 1-acyl-sn-glycerol 3-phosphate(2-) + acyl carrier protein | cytosol | 2.3.1.15 | U5C_RS07865 and U5C_RS07240 | -
1-tetradecanoyl-sn-glycerol 3-phosphate O-acyltransferase (n-C12:0) | 1-acyl-sn-glycerol 3-phosphate(2-) + Dodecanoyl-ACP (n-C12:0ACP) => acyl carrier protein + 1,2-didodecanoyl-sn-glycerol 3-phosphate | cytosol | 2.3.1.51 | U5C_RS09670 | -
CDP-diacylglycerol synthetase (n-C12:0) | CTP + H+ + 1,2-didodecanoyl-sn-glycerol 3-phosphate => CDP-1,2-didodecanoylglycerol + Diphosphate | cytosol | 2.7.7.41 | U5C_RS07405 | -
Phosphatidylglycerol synthase (n-C12:0) | CDP-1,2-didodecanoylglycerol + Glycerol 3-phosphate => CMP + H+ + Phosphatidylglycerophosphate (didodecanoyl, n-C12:0) | cytosol | 2.7.8.5 | U5C_RS07515 | -
Lysophospholipase L1 (2-acylglycerophosphotidate, n-C12:0) | 1-acyl-sn-glycerol 3-phosphate(2-) + H2O => laurate + Glycerol 3-phosphate + H+ | cytosol | 3.1.1.5 | U5C_RS07605 or U5C_RS09850 | -
glycerol-3-phosphate acyltransferase (C14:0) | Glycerol 3-phosphate + Myristoyl-ACP (n-C14:0ACP) => 1-tetradecanoyl-sn-glycerol 3-phosphate + acyl carrier protein | cytosol | 2.3.1.15 | U5C_RS07240 and U5C_RS07865 | -
1-tetradecanoyl-sn-glycerol 3-phosphate O-acyltransferase (n-C14:0) | 1-tetradecanoyl-sn-glycerol 3-phosphate + Myristoyl-ACP (n-C14:0ACP) => acyl carrier protein + 1,2-ditetradecanoyl-sn-glycerol 3-phosphate | cytosol | 2.3.1.51 | U5C_RS09670 | -
Lysophospholipase L1 (2-acylglycerophosphotidate, n-C14:0) | 1-tetradecanoyl-sn-glycerol 3-phosphate + H2O => Glycerol 3-phosphate + H+ + tetradecanoate (n-C14:0) | cytosol | 3.1.1.5 | U5C_RS07605 or U5C_RS09850 | -
glycerol-3-phosphate acyltransferase (C14:1) | Glycerol 3-phosphate + cis-tetradec-7-enoyl-[acyl-carrier protein] (n-C14:1) => 1-tetradec-7-enoyl-sn-glycerol 3-phosphate + acyl carrier protein | cytosol | 2.3.1.15 | U5C_RS07865 and U5C_RS07240 | -
1-tetradec-7-enoyl-sn-glycerol 3-phosphate O-acyltransferase (n-C14:1) | 1-tetradec-7-enoyl-sn-glycerol 3-phosphate + cis-tetradec-7-enoyl-[acyl-carrier protein] (n-C14:1) => acyl carrier protein + 1,2-ditetradec-7-enoyl-sn-glycerol 3-phosphate | cytosol | 2.3.1.51 | U5C_RS09670 | -
CDP-diacylglycerol synthetase (n-C14:1) | CTP + H+ + 1,2-ditetradec-7-enoyl-sn-glycerol 3-phosphate => CDP-1,2-ditetradec-7-enoylglycerol + Diphosphate | cytosol | 2.7.7.41 | U5C_RS07405 | -
Phosphatidylglycerol synthase (n-C14:1) | CDP-1,2-ditetradec-7-enoylglycerol + Glycerol 3-phosphate => CMP + H+ + Phosphatidylglycerophosphate (ditetradec-7-enoyl, n-C14:1) | cytosol | 2.7.8.5 | U5C_RS07515 | -
Lysophospholipase L1 (2-acylglycerophosphotidate, n-C14:1) | 1-tetradec-7-enoyl-sn-glycerol 3-phosphate + H2O => Glycerol 3-phosphate + H+ + tetradecenoate (n-C14:1) | cytosol | 3.1.1.5 | U5C_RS09850 or U5C_RS07605 | -
glycerol-3-phosphate acyltransferase (C16:0) | Glycerol 3-phosphate + Palmitoyl-ACP (n-C16:0ACP) => 1-hexadecanoyl-sn-glycerol 3-phosphate + acyl carrier protein | cytosol | 2.3.1.15 | U5C_RS07240 and U5C_RS07865 | -
palmitoyl-1-acylglycerol-3-phosphate O-acyltransferase | 1-hexadecanoyl-sn-glycerol 3-phosphate + Palmitoyl-CoA (n-C16:0CoA) => CoA + 1,2-dihexadecanoyl-sn-glycerol 3-phosphate | cytosol | 2.3.1.51 | U5C_RS09670 | -
CDP-diacylglycerol synthetase (n-C16:0) | CTP + H+ + 1,2-dihexadecanoyl-sn-glycerol 3-phosphate => CDP-1,2-dihexadecanoylglycerol + Diphosphate | cytosol | 2.7.7.41 | U5C_RS07405 | -
Phosphatidylglycerol synthase (n-C16:0) | CDP-1,2-dihexadecanoylglycerol + Glycerol 3-phosphate => CMP + H+ + Phosphatidylglycerophosphate (dihexadecanoyl, n-C16:0) | cytosol | 2.7.8.5 | U5C_RS07515 | -
1-hexadecanoyl-sn-glycerol 3-phosphate O-acyltransferase (n-C16:0) | 1-hexadecanoyl-sn-glycerol 3-phosphate + Palmitoyl-ACP (n-C16:0ACP) => acyl carrier protein + 1,2-dihexadecanoyl-sn-glycerol 3-phosphate | cytosol | 2.3.1.51 | U5C_RS09670 | -
Lysophospholipase L1 (2-acylglycerophosphotidate, n-C16:0) | 1-hexadecanoyl-sn-glycerol 3-phosphate + H2O => Glycerol 3-phosphate + H+ + Hexadecanoate (n-C16:0) | cytosol | 3.1.1.5 | U5C_RS09850 or U5C_RS07605 | -
glycerol-3-phosphate acyltransferase (C16:1) | Glycerol 3-phosphate + cis-hexadec-9-enoyl-[acyl-carrier protein] (n-C16:1) => 1-hexadec-9-enoyl-sn-glycerol 3-phosphate + acyl carrier protein | cytosol | 2.3.1.15 | U5C_RS07865 and U5C_RS07240 | -
1-hexadec-7-enoyl-sn-glycerol 3-phosphate O-acyltransferase (n-C16:1) | 1-hexadec-9-enoyl-sn-glycerol 3-phosphate + cis-hexadec-9-enoyl-[acyl-carrier protein] (n-C16:1) => acyl carrier protein + 1,2-dihexadec-9-enoyl-sn-glycerol 3-phosphate | cytosol | 2.3.1.51 | U5C_RS09670 | -
CDP-diacylglycerol synthetase (n-C16:1) | CTP + H+ + 1,2-dihexadec-9-enoyl-sn-glycerol 3-phosphate => CDP-1,2-dihexadec-9-enoylglycerol + Diphosphate | cytosol | 2.7.7.41 | U5C_RS07405 | -
Phosphatidylglycerol synthase (n-C16:1) | CDP-1,2-dihexadec-9-enoylglycerol + Glycerol 3-phosphate => CMP + H+ + Phosphatidylglycerophosphate (dihexadec-9-enoyl, n-C16:1) | cytosol | 2.7.8.5 | U5C_RS07515 | -
Lysophospholipase L1 (2-acylglycerophosphotidate, n-C16:1) | 1-hexadec-9-enoyl-sn-glycerol 3-phosphate + H2O => Glycerol 3-phosphate + H+ + Hexadecenoate (n-C16:1) | cytosol | 3.1.1.5 | U5C_RS09850 or U5C_RS07605 | -
glycerol-3-phosphate acyltransferase (C18:0) | Glycerol 3-phosphate + Octadecanoyl-ACP (n-C18:0ACP) => 1-octadecanoyl-sn-glycerol 3-phosphate + acyl carrier protein | cytosol | 2.3.1.15 | U5C_RS07865 and U5C_RS07240 | -
1-octadecanoyl-sn-glycerol 3-phosphate O-acyltransferase (n-C18:0) | 1-octadecanoyl-sn-glycerol 3-phosphate + Octadecanoyl-ACP (n-C18:0ACP) => acyl carrier protein + 1,2-dioctadecanoyl-sn-glycerol 3-phosphate | cytosol | 2.3.1.51 | U5C_RS09670 | -
Phosphatidate phosphatase (n-C18:0) | H2O + 1,2-dioctadecanoyl-sn-glycerol 3-phosphate => 1,2-Diacyl-sn-glycerol (dioctadecanoyl, n-C18:0) + phosphate | cytosol | 3.1.3.4 | - | -
diacylglycerol kinase (n-C18:0) | 1,2-Diacyl-sn-glycerol (dioctadecanoyl, n-C18:0) + ATP => ADP + H+ + 1,2-dioctadecanoyl-sn-glycerol 3-phosphate | cytosol | 2.7.1.107 | U5C_RS08905 | -
Lysophospholipase L1 (2-acylglycerophosphotidate, n-C18:0) | 1-octadecanoyl-sn-glycerol 3-phosphate + H2O => Glycerol 3-phosphate + H+ + octadecanoate (n-C18:0) | cytosol | 3.1.1.5 | U5C_RS09850 or U5C_RS07605 | -
glycerol-3-phosphate acyltransferase (C18:1) | Glycerol 3-phosphate + cis-octadec-11-enoyl-[acyl-carrier protein] (n-C18:1) => 1-octadec-11-enoyl-sn-glycerol 3-phosphate + acyl carrier protein | cytosol | 2.3.1.15 | U5C_RS07865 and U5C_RS07240 | -
1-octadec-7-enoyl-sn-glycerol 3-phosphate O-acyltransferase (n-C18:1) | 1-octadec-11-enoyl-sn-glycerol 3-phosphate + cis-octadec-11-enoyl-[acyl-carrier protein] (n-C18:1) => acyl carrier protein + 1,2-dioctadec-11-enoyl-sn-glycerol 3-phosphate | cytosol | 2.3.1.51 | U5C_RS09670 | -
CDP-diacylglycerol synthetase (n-C18:1) | CTP + H+ + 1,2-dioctadec-11-enoyl-sn-glycerol 3-phosphate => CDP-1,2-dioctadec-11-enoylglycerol + Diphosphate | cytosol | 2.7.7.41 | U5C_RS07405 | -
Phosphatidylglycerol synthase (n-C18:1) | CDP-1,2-dioctadec-11-enoylglycerol + Glycerol 3-phosphate => CMP + H+ + Phosphatidylglycerophosphate (dioctadec-11-enoyl, n-C18:1) | cytosol | 2.7.8.5 | U5C_RS07515 | -
Lysophospholipase L1 (2-acylglycerophosphotidate, n-C18:1) | 1-octadec-11-enoyl-sn-glycerol 3-phosphate + H2O => Glycerol 3-phosphate + H+ + octadecenoate (n-C18:1) | cytosol | 3.1.1.5 | U5C_RS07605 or U5C_RS09850 | -
anteisopentadecanoyl-glycerol-3-phosphate O-acyltransferase | fa4coa,Anteiso-C15:0 CoA Anteisopentadecanoyl-CoA + Glycerol 3-phosphate + H+ => 1-anteisopentadecanoyl-sn-glycerol 3-phosphate (12-methyl-tetradecanoyl, anteiso-C15) + CoA | cytosol | 2.3.1.15 | U5C_RS07865 and U5C_RS07240 | -
anteisopentadecanoyl-1-acylglycerol-3-phosphate O-acyltransferase | 1-anteisopentadecanoyl-sn-glycerol 3-phosphate (12-methyl-tetradecanoyl, anteiso-C15) + fa4coa,Anteiso-C15:0 CoA Anteisopentadecanoyl-CoA => CoA + H+ + 1,2-dianteisopentadecanoyl-sn-glycerol 3-phosphate (12-methyl-tetradecanoyl, anteiso-C15) | cytosol | 2.3.1.51 | U5C_RS09670 | -
anteisopentadecanoyl-phosphatidate cytidylyltransferase | CTP + H+ + 1,2-dianteisopentadecanoyl-sn-glycerol 3-phosphate (12-methyl-tetradecanoyl, anteiso-C15) => CDP-1,2-dianteisopentadecanoylglycerol (12-methyl-tetradecanoyl, anteiso-C15) + Diphosphate | cytosol | 2.7.7.41 | U5C_RS07405 | -
anteisopentadecanoyl-CDPdiacylglycerolsn-glycerol-3-phosphate 3-phosphatidyltransferase | CDP-1,2-dianteisopentadecanoylglycerol (12-methyl-tetradecanoyl, anteiso-C15) + Glycerol 3-phosphate => CMP + H+ + Phosphatidylglycerophosphate (12-methyl-tetradecanoyl, anteiso-C15) | cytosol | 2.7.8.5 | U5C_RS07515 | -
anteisoheptadecanoyl-glycerol-3-phosphate O-acyltransferase | fa12coa,Anteiso-C17:0 CoA Anteisoheptadecanoyl-CoA + Glycerol 3-phosphate => 1-anteisoheptadecanoyl-sn-glycerol 3-phosphate (14-methyl-hexadecanoyl, anteiso-C17) + CoA | cytosol | 2.3.1.15 | U5C_RS07865 and U5C_RS07240 | -
anteisoheptadecanoyl-1-acylglycerol-3-phosphate O-acyltransferase | 1-anteisoheptadecanoyl-sn-glycerol 3-phosphate (14-methyl-hexadecanoyl, anteiso-C17) + fa12coa,Anteiso-C17:0 CoA Anteisoheptadecanoyl-CoA => CoA + 1,2-dianteisoheptadecanoyl-sn-glycerol 3-phosphate (14-methyl-hexadecanoyl, anteiso-C17) | cytosol | 2.3.1.51 | U5C_RS09670 | -
anteisoheptadecanoyl-phosphatidate cytidylyltransferase | CTP + H+ + 1,2-dianteisoheptadecanoyl-sn-glycerol 3-phosphate (14-methyl-hexadecanoyl, anteiso-C17) => CDP-1,2-dianteisoheptadecanoylglycerol (14-methyl-hexadecanoyl, anteiso-C17) + Diphosphate | cytosol | 2.7.7.41 | U5C_RS07405 | -
anteisoheptadecanoyl-CDPdiacylglycerolsn-glycerol-3-phosphate 3-phosphatidyltransferase | CDP-1,2-dianteisoheptadecanoylglycerol (14-methyl-hexadecanoyl, anteiso-C17) + Glycerol 3-phosphate => CMP + H+ + Phosphatidylglycerophosphate (14-methyl-hexadecanoyl, anteiso-C17) | cytosol | 2.7.8.5 | U5C_RS07515 | -
anteisoheptadecanoyl-Phosphatidylglycerophosphate phosphohydrolase | H2O + Phosphatidylglycerophosphate (14-methyl-hexadecanoyl, anteiso-C17) => Phosphatidylglycerol (14-methyl-hexadecanoyl, anteiso-C17) + phosphate | cytosol | 3.1.3.27 | - | -
anteisoheptadecanoyl-CDPdiacylglycerol-serine O-phosphatidyltransferase | CDP-1,2-dianteisoheptadecanoylglycerol (14-methyl-hexadecanoyl, anteiso-C17) + L-serine => CMP + H+ + Phosphatidylserine (14-methyl-hexadecanoyl, anteiso-C17) | cytosol | 2.7.8.8 | - | -
anteisoheptadecanoyl-phosphatidylserine decarboxylase | H+ + Phosphatidylserine (14-methyl-hexadecanoyl, anteiso-C17) => CO2 + Phosphatidylethanolamine (14-methyl-hexadecanoyl, anteiso-C17) | cytosol | 4.1.1.65 | - | -
anteisoheptadecanoyl-phosphatidic acid phosphatase | H2O + 1,2-dianteisoheptadecanoyl-sn-glycerol 3-phosphate (14-methyl-hexadecanoyl, anteiso-C17) => 1,2-Dianteisoheptadecanoyl-sn-glycerol + phosphate | cytosol | 3.1.3.4 | - | -
anteisoheptadecanoyl-UDP-glucosyltransferase (monoglucosyl) | 1,2-Dianteisoheptadecanoyl-sn-glycerol + UDPglucose <=> H+ + Monoglucosyl-1,2 dianteisoheptadecanoylglycerol + UDP | cytosol | - | U5C_RS06195 | -
anteisoheptadecanoyl-UDP-glucosyltransferase (diglucosyl) | Monoglucosyl-1,2 dianteisoheptadecanoylglycerol + UDPglucose <=> Diglucosyl-1,2 dianteisoheptadecanoylglycerol + H+ + UDP | cytosol | - | U5C_RS06195 | -
anteisoheptadecanoyl-Diacylglycerol kinase | 1,2-Dianteisoheptadecanoyl-sn-glycerol + ATP => ADP + H+ + 1,2-dianteisoheptadecanoyl-sn-glycerol 3-phosphate (14-methyl-hexadecanoyl, anteiso-C17) | cytosol | 2.7.1.107 | U5C_RS08905 | -
isotetradecanoyl-glycerol-3-phosphate O-acyltransferase | Glycerol 3-phosphate + H+ + fa1coa,Iso-C14:0 CoA Isotetradecanoyl-CoA => 1-isotetradecanoyl-sn-glycerol 3-phosphate (12-methyl-tridecanoyl, iso-C14) + CoA | cytosol | 2.3.1.15 | U5C_RS07865 and U5C_RS07240 | -
isotetradecanoyl-1-acylglycerol-3-phosphate O-acyltransferase | 1-isotetradecanoyl-sn-glycerol 3-phosphate (12-methyl-tridecanoyl, iso-C14) + fa1coa,Iso-C14:0 CoA Isotetradecanoyl-CoA => CoA + H+ + 1,2-diisotetradecanoyl-sn-glycerol 3-phosphate (12-methyl-tridecanoyl, iso-C14) | cytosol | 2.3.1.51 | U5C_RS09670 | -
isotetradecanoyl-phosphatidate cytidylyltransferase | CTP + H+ + 1,2-diisotetradecanoyl-sn-glycerol 3-phosphate (12-methyl-tridecanoyl, iso-C14) => CDP-1,2-diisotetradecanoylglycerol (12-methyl-tridecanoyl, iso-C14) + Diphosphate | cytosol | 2.7.7.41 | U5C_RS07405 | -
isotetradecanoyl-CDPdiacylglycerolsn-glycerol-3-phosphate 3-phosphatidyltransferase | CDP-1,2-diisotetradecanoylglycerol (12-methyl-tridecanoyl, iso-C14) + Glycerol 3-phosphate => CMP + H+ + Phosphatidylglycerophosphate (12-methyltridecanoyl, iso-C14) | cytosol | 2.7.8.5 | U5C_RS07515 | -
isopentadecanoyl-glycerol-3-phosphate O-acyltransferase | Glycerol 3-phosphate + H+ + fa3coa,Iso-C15:0 CoA Isopentadecanoyl-CoA => 1-isopentadecanoyl-sn-glycerol 3-phosphate (13-methyl-tetradecanoyl, iso-C15) + CoA | cytosol | 2.3.1.15 | U5C_RS07865 and U5C_RS07240 | -
isopentadecanoyl-1-acylglycerol-3-phosphate O-acyltransferase | 1-isopentadecanoyl-sn-glycerol 3-phosphate (13-methyl-tetradecanoyl, iso-C15) + fa3coa,Iso-C15:0 CoA Isopentadecanoyl-CoA => CoA + H+ + 1,2-diisopentadecanoyl-sn-glycerol 3-phosphate (13-methyl-tetradecanoyl, iso-C15) | cytosol | 2.3.1.51 | U5C_RS09670 | -
isopentadecanoyl-phosphatidate cytidylyltransferase | CTP + H+ + 1,2-diisopentadecanoyl-sn-glycerol 3-phosphate (13-methyl-tetradecanoyl, iso-C15) => CDP-1,2-diisopentadecanoylglycerol (13-methyl-tetradecanoyl, iso-C15) + Diphosphate | cytosol | 2.7.7.41 | U5C_RS07405 | -
isopentadecanoyl-CDPdiacylglycerolsn-glycerol-3-phosphate 3-phosphatidyltransferase | CDP-1,2-diisopentadecanoylglycerol (13-methyl-tetradecanoyl, iso-C15) + Glycerol 3-phosphate => CMP + H+ + Phosphatidylglycerophosphate (13-methyltetradecanoyl, iso-C15) | cytosol | 2.7.8.5 | U5C_RS07515 | -
isohexadecanoyl-glycerol-3-phosphate O-acyltransferase | Glycerol 3-phosphate + H+ + fa6coa,Iso-C16:0 CoA Isohexadecanoyl-CoA => 1-isohexadecanoyl-sn-glycerol 3-phosphate (14-methyl-pentadecanoyl, iso-C16) + CoA | cytosol | 2.3.1.15 | U5C_RS07865 and U5C_RS07240 | -
isohexadecanoyl-1-acylglycerol-3-phosphate O-acyltransferase | 1-isohexadecanoyl-sn-glycerol 3-phosphate (14-methyl-pentadecanoyl, iso-C16) + fa6coa,Iso-C16:0 CoA Isohexadecanoyl-CoA => CoA + H+ + 1,2-diisohexadecanoyl-sn-glycerol 3-phosphate (14-methyl-pentadecanoyl, iso-C16) | cytosol | 2.3.1.51 | U5C_RS09670 | -
isohexadecanoyl-phosphatidate cytidylyltransferase | CTP + H+ + 1,2-diisohexadecanoyl-sn-glycerol 3-phosphate (14-methyl-pentadecanoyl, iso-C16) => CDP-1,2-diisohexadecanoylglycerol (14-methyl-pentadecanoyl, iso-C16) + Diphosphate | cytosol | 2.7.7.41 | U5C_RS07405 | -
isohexadecanoyl-CDPdiacylglycerolsn-glycerol-3-phosphate 3-phosphatidyltransferase | CDP-1,2-diisohexadecanoylglycerol (14-methyl-pentadecanoyl, iso-C16) + Glycerol 3-phosphate => CMP + H+ + Phosphatidylglycerophosphate (14-methylpentadecanoyl, iso-C16) | cytosol | 2.7.8.5 | U5C_RS07515 | -
isoheptadecanoyl-glycerol-3-phosphate O-acyltransferase | Glycerol 3-phosphate + fa11coa, Iso-C17:0 CoA Isoheptadecanoyl-CoA => 1-isoheptadecanoyl-sn-glycerol 3-phosphate (15-methyl-hexadecanoyl, iso-C17) + CoA | cytosol | 2.3.1.15 | U5C_RS07240 and U5C_RS07865 | -
isoheptadecanoyl-1-acylglycerol-3-phosphate O-acyltransferase | 1-isoheptadecanoyl-sn-glycerol 3-phosphate (15-methyl-hexadecanoyl, iso-C17) + fa11coa, Iso-C17:0 CoA Isoheptadecanoyl-CoA => CoA + 1,2-diisoheptadecanoyl-sn-glycerol 3-phosphate (15-methyl-hexadecanoyl, iso-C17) | cytosol | 2.3.1.51 | U5C_RS09670 | -
isoheptadecanoyl-phosphatidate cytidylyltransferase | CTP + H+ + 1,2-diisoheptadecanoyl-sn-glycerol 3-phosphate (15-methyl-hexadecanoyl, iso-C17) => CDP-1,2-diisoheptadecanoylglycerol (15-methyl-hexadecanoyl, iso-C17) + Diphosphate | cytosol | 2.7.7.41 | U5C_RS07405 | -
isoheptadecanoyl-CDPdiacylglycerolsn-glycerol-3-phosphate 3-phosphatidyltransferase | CDP-1,2-diisoheptadecanoylglycerol (15-methyl-hexadecanoyl, iso-C17) + Glycerol 3-phosphate => CMP + H+ + Phosphatidylglycerophosphate (15-methyl-hexadecanoyl, iso-C17) | cytosol | 2.7.8.5 | U5C_RS07515 | -
isoheptadecanoyl-Phosphatidylglycerophosphate phosphohydrolase | H2O + Phosphatidylglycerophosphate (15-methyl-hexadecanoyl, iso-C17) => Phosphatidylglycerol (15-methyl-hexadecanoyl, iso-C17) + phosphate | cytosol | 3.1.3.27 | - | -
isoheptadecanoyl-CDPdiacylglycerol-serine O-phosphatidyltransferase | CDP-1,2-diisoheptadecanoylglycerol (15-methyl-hexadecanoyl, iso-C17) + L-serine => CMP + H+ + Phosphatidylserine (15-methyl-hexadecanoyl, iso-C17) | cytosol | 2.7.8.8 | - | -
isoheptadecanoyl-phosphatidylserine decarboxylase | H+ + Phosphatidylserine (15-methyl-hexadecanoyl, iso-C17) => CO2 + Phosphatidylethanolamine (15-methyl-hexadecanoyl, iso-C17) | cytosol | 4.1.1.65 | - | -
isoheptadecanoyl-phosphatidic acid phosphatase | H2O + 1,2-diisoheptadecanoyl-sn-glycerol 3-phosphate (15-methyl-hexadecanoyl, iso-C17) => 1,2-Diisoheptadecanoyl-sn-glycerol + phosphate | cytosol | 3.1.3.4 | - | -
isoheptadecanoyl-Diacylglycerol kinase | 1,2-Diisoheptadecanoyl-sn-glycerol + ATP => ADP + H+ + 1,2-diisoheptadecanoyl-sn-glycerol 3-phosphate (15-methyl-hexadecanoyl, iso-C17) | cytosol | 2.7.1.107 | U5C_RS08905 | -
glycerol-3-phosphate cytidylyltransferase | CTP + Glycerol 3-phosphate + H+ => CDPglycerol + Diphosphate | cytosol | 2.7.7.39 | U5C_RS04805 | -
Glycerol-3-Phosphate Dehydrogenase (NAD) | Glycerol 3-phosphate + NAD+ <=> Dihydroxyacetone phosphate + H+ + NADH | cytosol | 1.1.1.94 | U5C_RS08440 | -
Alkaline Phosphatase | Dihydroxyacetone phosphate + H2O => glycerone + phosphate | cytosol | 3.1.3.1 | U5C_RS14480 | -
glycerol-3-phosphate dehydrogenase (NADP) | Glycerol 3-phosphate + NADP+ => Dihydroxyacetone phosphate + H+ + NADPH | cytosol | 1.1.1.94 | U5C_RS08440 | -
glycerol-3-phosphate dehydrogenase (ubiquinone-8) | Glycerol 3-phosphate + Ubiquinone-8 => Dihydroxyacetone phosphate + Ubiquinol-8 | cytosol | 1.1.99.5 | U5C_RS07600 | -
glycerol-3-phosphate dehydrogenase (menaquinone-8) | Glycerol 3-phosphate + Menaquinone 8 => Dihydroxyacetone phosphate + Menaquinol 8 | cytosol | 1.1.99.5 | U5C_RS07600 | -
glycerol-3-phosphate dehydrogenase (demethylmenaquinone-8) | 2-Demethylmenaquinone 8 + Glycerol 3-phosphate => 2-Demethylmenaquinol 8 + Dihydroxyacetone phosphate | cytosol | 1.1.99.5 | U5C_RS07600 | -
glycerol 3 phosphate dehydrogenase FAD irreversible | FAD + Glycerol 3-phosphate => Dihydroxyacetone phosphate + FADH2 | cytosol | - | U5C_RS07600 | -
Phosphatidylserine syntase (n-C18:0) | CDP-1,2-dioctadecanoylglycerol + L-serine => CMP + H+ + phosphatidylserine (dioctadecanoyl, n-C18:0) | cytosol | 2.7.8.8 | - | -
Phosphatidylserine decarboxylase (n-C18:0) | H+ + phosphatidylserine (dioctadecanoyl, n-C18:0) => CO2 + phosphatidylethanolamine (dioctadecanoyl, n-C18:0) | cytosol | 4.1.1.65 | - | -
anteisopentadecanoyl-UDP-glucosyltransferase (monoglucosyl) | 1,2-Dianteisopentadecanoyl-sn-glycerol + UDPglucose <=> H+ + Monoglucosyl-1,2 dianteisopentadecanoylglycerol + UDP | cytosol | - | U5C_RS06195 | -
anteisopentadecanoyl-UDP-glucosyltransferase (diglucosyl) | Monoglucosyl-1,2 dianteisopentadecanoylglycerol + UDPglucose <=> Diglucosyl-1,2 dianteisopentadecanoylglycerol + H+ + UDP | cytosol | - | U5C_RS06195 | -
6-carboxyhexanoate-CoA ligase | ATP + CoA + Pimelate => AMP + Pimeloyl-CoA + Diphosphate | cytosol | 6.2.1.14 | - | -
diacylglycerol kinase (n-C12:0) | 1,2-Diacyl-sn-glycerol (didodecanoyl, n-C12:0) + ATP => ADP + H+ + 1,2-didodecanoyl-sn-glycerol 3-phosphate | cytosol | 2.7.1.107 | U5C_RS08905 | -
diacylglycerol kinase (n-C14:0) | 1,2-Diacyl-sn-glycerol (ditetradecanoyl, n-C14:0) + ATP => ADP + H+ + 1,2-ditetradecanoyl-sn-glycerol 3-phosphate | cytosol | 2.7.1.107 | U5C_RS08905 | -
diacylglycerol kinase (n-C14:1) | 1,2-Diacyl-sn-glycerol (ditetradec-7-enoyl, n-C14:1) + ATP => ADP + H+ + 1,2-ditetradec-7-enoyl-sn-glycerol 3-phosphate | cytosol | 2.7.1.107 | U5C_RS08905 | -
diacylglycerol kinase (n-C16:0) | 1,2-Diacyl-sn-glycerol (dihexadecanoyl, n-C16:0) + ATP => ADP + H+ + 1,2-dihexadecanoyl-sn-glycerol 3-phosphate | cytosol | 2.7.1.107 | U5C_RS08905 | -
diacylglycerol kinase (n-C16:1) | 1,2-Diacyl-sn-glycerol (dihexadec-9-enoyl, n-C16:1) + ATP => ADP + H+ + 1,2-dihexadec-9-enoyl-sn-glycerol 3-phosphate | cytosol | 2.7.1.107 | U5C_RS08905 | -
diacylglycerol kinase (n-C18:1) | 1,2-Diacyl-sn-glycerol (dioctadec-11-enoyl, n-C18:1) + ATP => ADP + H+ + 1,2-dioctadec-11-enoyl-sn-glycerol 3-phosphate | cytosol | 2.7.1.107 | U5C_RS08905 | -
Glycerophosphodiester Phosphodiesterase (Glycerophosphocholine) | sn-Glycero-3-phosphocholine + H2O => Choline + Glycerol 3-phosphate + H+ | cytosol | 3.1.4.2, 3.1.4.46 | (U5C_RS06695 or U5C_RS15075) or (U5C_RS15965 or U5C_RS05915 or U5C_RS09640) | -
anteisopentadecanoyl-Diacylglycerol kinase | 1,2-Dianteisopentadecanoyl-sn-glycerol + ATP => ADP + H+ + 1,2-dianteisopentadecanoyl-sn-glycerol 3-phosphate (12-methyl-tetradecanoyl, anteiso-C15) | cytosol | 2.7.1.107 | U5C_RS08905 | -
isohexadecanoyl-Diacylglycerol kinase | 1,2-Diisohexadecanoyl-sn-glycerol + ATP => ADP + H+ + 1,2-diisohexadecanoyl-sn-glycerol 3-phosphate (14-methyl-pentadecanoyl, iso-C16) | cytosol | 2.7.1.107 | U5C_RS08905 | -
isopentadecanoyl-Diacylglycerol kinase | 1,2-Diisopentadecanoyl-sn-glycerol + ATP => ADP + H+ + 1,2-diisopentadecanoyl-sn-glycerol 3-phosphate (13-methyl-tetradecanoyl, iso-C15) | cytosol | 2.7.1.107 | U5C_RS08905 | -
isotetradecanoyl-Diacylglycerol kinase | 1,2-Diisotetradecanoyl-sn-glycerol + ATP => ADP + H+ + 1,2-diisotetradecanoyl-sn-glycerol 3-phosphate (12-methyl-tridecanoyl, iso-C14) | cytosol | 2.7.1.107 | U5C_RS08905 | -
Lysophospholipase L1 (2-acylglycerophosphoethanolamine, n-C12:0) | 1-Acyl-sn-glycero-3-phosphoethanolamine (n-C12:0) + H2O => laurate + sn-Glycero-3-phosphoethanolamine + H+ | cytosol | 3.1.1.5 | U5C_RS09850 or U5C_RS07605 | -
Glycerophosphodiester phosphodiesterase (Glycerophosphoethanolamine) | sn-Glycero-3-phosphoethanolamine + H2O => Ethanolamine + Glycerol 3-phosphate + H+ | cytosol | 3.1.4.46 | (U5C_RS06695 or U5C_RS15075) or (U5C_RS09640 or U5C_RS05915 or U5C_RS15965) | -
Lysophospholipase L1 (2-acylglycerophosphoethanolamine, n-C14:0) | 1-Acyl-sn-glycero-3-phosphoethanolamine (n-C14:0) + H2O => sn-Glycero-3-phosphoethanolamine + H+ + tetradecanoate (n-C14:0) | cytosol | 3.1.1.5 | U5C_RS07605 or U5C_RS09850 | -
Lysophospholipase L1 (2-acylglycerophosphoethanolamine, n-C14:1) | 1-Acyl-sn-glycero-3-phosphoethanolamine (n-C14:1) + H2O => sn-Glycero-3-phosphoethanolamine + H+ + tetradecenoate (n-C14:1) | cytosol | 3.1.1.5 | U5C_RS09850 or U5C_RS07605 | -
Lysophospholipase L1 (2-acylglycerophosphoethanolamine, n-C16:0) | 1-Acyl-sn-glycero-3-phosphoethanolamine (n-C16:0) + H2O => sn-Glycero-3-phosphoethanolamine + H+ + Hexadecanoate (n-C16:0) | cytosol | 3.1.1.5 | U5C_RS09850 or U5C_RS07605 | -
Lysophospholipase L1 (2-acylglycerophosphoethanolamine, n-C16:1) | 1-Acyl-sn-glycero-3-phosphoethanolamine (n-C16:1) + H2O => sn-Glycero-3-phosphoethanolamine + H+ + Hexadecenoate (n-C16:1) | cytosol | 3.1.1.5 | U5C_RS09850 or U5C_RS07605 | -
Lysophospholipase L1 (2-acylglycerophosphoethanolamine, n-C18:0) | 1-Acyl-sn-glycero-3-phosphoethanolamine (n-C18:0) + H2O => sn-Glycero-3-phosphoethanolamine + H+ + octadecanoate (n-C18:0) | cytosol | 3.1.1.5 | U5C_RS07605 or U5C_RS09850 | -
Lysophospholipase L1 (2-acylglycerophosphoethanolamine, n-C18:1) | 1-Acyl-sn-glycero-3-phosphoethanolamine (n-C18:1) + H2O => sn-Glycero-3-phosphoethanolamine + H+ + octadecenoate (n-C18:1) | cytosol | 3.1.1.5 | U5C_RS07605 or U5C_RS09850 | -
Lysophospholipase L1 (2-acylglycerophosphoglycerol, n-C12:0) | 1-Acyl-sn-glycero-3-phosphoglycerol (n-C12:0) + H2O => laurate + Glycerophosphoglycerol + H+ | cytosol | 3.1.1.5 | U5C_RS07605 or U5C_RS09850 | -
Glycerophosphodiester phosphodiesterase (Glycerophosphoglycerol) | Glycerophosphoglycerol + H2O => Glycerol 3-phosphate + Glycerol + H+ | cytosol | 3.1.4.46 | (U5C_RS06695 or U5C_RS15075) or (U5C_RS15965 or U5C_RS09640 or U5C_RS05915) | -
Lysophospholipase L1 (2-acylglycerophosphoglycerol, n-C14:0) | 1-Acyl-sn-glycero-3-phosphoglycerol (n-C14:0) + H2O => Glycerophosphoglycerol + H+ + tetradecanoate (n-C14:0) | cytosol | 3.1.1.5 | U5C_RS07605 or U5C_RS09850 | -
Lysophospholipase L1 (2-acylglycerophosphoglycerol, n-C14:1) | 1-Acyl-sn-glycero-3-phosphoglycerol (n-C14:1) + H2O => Glycerophosphoglycerol + H+ + tetradecenoate (n-C14:1) | cytosol | 3.1.1.5 | U5C_RS09850 or U5C_RS07605 | -
Lysophospholipase L1 (2-acylglycerophosphoglycerol, n-C16:0) | 1-Acyl-sn-glycero-3-phosphoglycerol (n-C16:0) + H2O => Glycerophosphoglycerol + H+ + Hexadecanoate (n-C16:0) | cytosol | 3.1.1.5 | U5C_RS09850 or U5C_RS07605 | -
Lysophospholipase L1 (2-acylglycerophosphoglycerol, n-C16:1) | 1-Acyl-sn-glycero-3-phosphoglycerol (n-C16:1) + H2O => Glycerophosphoglycerol + H+ + Hexadecenoate (n-C16:1) | cytosol | 3.1.1.5 | U5C_RS07605 or U5C_RS09850 | -
Lysophospholipase L1 (2-acylglycerophosphoglycerol, n-C18:0) | 1-Acyl-sn-glycero-3-phosphoglycerol (n-C18:0) + H2O => Glycerophosphoglycerol + H+ + octadecanoate (n-C18:0) | cytosol | 3.1.1.5 | U5C_RS09850 or U5C_RS07605 | -
Lysophospholipase L1 (2-acylglycerophosphoglycerol, n-C18:1) | 1-Acyl-sn-glycero-3-phosphoglycerol (n-C18:1) + H2O => Glycerophosphoglycerol + H+ + octadecenoate (n-C18:1) | cytosol | 3.1.1.5 | U5C_RS07605 or U5C_RS09850 | -
Lysophospholipase L2 (2-acylglycerophosphotidate, n-C12:0) | 2-dodecanoyl-sn-glycerol 3-phosphate + H2O => laurate + Glycerol 3-phosphate + 2 H+ | cytosol | 3.1.1.5 | U5C_RS09850 or U5C_RS07605 | -
Lysophospholipase L2 (2-acylglycerophosphotidate, n-C14:0) | 2-tetradecanoyl-sn-glycerol 3-phosphate + H2O => Glycerol 3-phosphate + 2 H+ + tetradecanoate (n-C14:0) | cytosol | 3.1.1.5 | U5C_RS07605 or U5C_RS09850 | -
Lysophospholipase L2 (2-acylglycerophosphotidate, n-C14:1) | 2-tetradec-7-enoyl-sn-glycerol 3-phosphate + H2O => Glycerol 3-phosphate + 2 H+ + tetradecenoate (n-C14:1) | cytosol | 3.1.1.5 | U5C_RS07605 or U5C_RS09850 | -
Lysophospholipase L2 (2-acylglycerophosphotidate, n-C16:0) | 2-hexadecanoyl-sn-glycerol 3-phosphate + H2O => Glycerol 3-phosphate + 2 H+ + Hexadecanoate (n-C16:0) | cytosol | 3.1.1.5 | U5C_RS07605 or U5C_RS09850 | -
Lysophospholipase L2 (2-acylglycerophosphotidate, n-C16:1) | 2-hexadec-9-enoyl-sn-glycerol 3-phosphate + H2O => Glycerol 3-phosphate + 2 H+ + Hexadecenoate (n-C16:1) | cytosol | 3.1.1.5 | U5C_RS09850 or U5C_RS07605 | -
Lysophospholipase L2 (2-acylglycerophosphotidate, n-C18:0) | 2-octadecanoyl-sn-glycerol 3-phosphate + H2O => Glycerol 3-phosphate + 2 H+ + octadecanoate (n-C18:0) | cytosol | 3.1.1.5 | U5C_RS09850 or U5C_RS07605 | -
Lysophospholipase L2 (2-acylglycerophosphotidate, n-C18:1) | 2-octadec-11-enoyl-sn-glycerol 3-phosphate + H2O => Glycerol 3-phosphate + 2 H+ + octadecenoate (n-C18:1) | cytosol | 3.1.1.5 | U5C_RS07605 or U5C_RS09850 | -
Lysophospholipase L2 (2-acylglycerophosphoethanolamine, n-C12:0) | 2-Acyl-sn-glycero-3-phosphoethanolamine (n-C12:0) + H2O => laurate + sn-Glycero-3-phosphoethanolamine + H+ | cytosol | 3.1.1.5 | U5C_RS07605 or U5C_RS09850 | -
Lysophospholipase L2 (2-acylglycerophosphoethanolamine, n-C14:0) | 2-Acyl-sn-glycero-3-phosphoethanolamine (n-C14:0) + H2O => sn-Glycero-3-phosphoethanolamine + H+ + tetradecanoate (n-C14:0) | cytosol | 3.1.1.5 | U5C_RS07605 or U5C_RS09850 | -
Lysophospholipase L2 (2-acylglycerophosphoethanolamine, n-C14:1) | 2-Acyl-sn-glycero-3-phosphoethanolamine (n-C14:1) + H2O => sn-Glycero-3-phosphoethanolamine + H+ + tetradecenoate (n-C14:1) | cytosol | 3.1.1.5 | U5C_RS07605 or U5C_RS09850 | -
Lysophospholipase L2 (2-acylglycerophosphoethanolamine, n-C16:0) | 2-Acyl-sn-glycero-3-phosphoethanolamine (n-C16:0) + H2O => sn-Glycero-3-phosphoethanolamine + H+ + Hexadecanoate (n-C16:0) | cytosol | 3.1.1.5 | U5C_RS07605 or U5C_RS09850 | -
Lysophospholipase L2 (2-acylglycerophosphoethanolamine, n-C16:1) | 2-Acyl-sn-glycero-3-phosphoethanolamine (n-C16:1) + H2O => sn-Glycero-3-phosphoethanolamine + H+ + Hexadecenoate (n-C16:1) | cytosol | 3.1.1.5 | U5C_RS09850 or U5C_RS07605 | -
Lysophospholipase L2 (2-acylglycerophosphoethanolamine, n-C18:0) | 2-Acyl-sn-glycero-3-phosphoethanolamine (n-C18:0) + H2O => sn-Glycero-3-phosphoethanolamine + H+ + octadecanoate (n-C18:0) | cytosol | 3.1.1.5 | U5C_RS07605 or U5C_RS09850 | -
Lysophospholipase L2 (2-acylglycerophosphoethanolamine, n-C18:1) | 2-Acyl-sn-glycero-3-phosphoethanolamine (n-C18:1) + H2O => sn-Glycero-3-phosphoethanolamine + H+ + octadecenoate (n-C18:1) | cytosol | 3.1.1.5 | U5C_RS07605 or U5C_RS09850 | -
Lysophospholipase L2 (2-acylglycerophosphoglycerol, n-C12:0) | 2-Acyl-sn-glycero-3-phosphoglycerol (n-C12:0) + H2O => laurate + Glycerophosphoglycerol + H+ | cytosol | 3.1.1.5 | U5C_RS09850 or U5C_RS07605 | -
Lysophospholipase L2 (2-acylglycerophosphoglycerol, n-C14:0) | 2-Acyl-sn-glycero-3-phosphoglycerol (n-C14:0) + H2O => Glycerophosphoglycerol + H+ + tetradecanoate (n-C14:0) | cytosol | 3.1.1.5 | U5C_RS09850 or U5C_RS07605 | -
Lysophospholipase L2 (2-acylglycerophosphoglycerol, n-C14:1) | 2-Acyl-sn-glycero-3-phosphoglycerol (n-C14:1) + H2O => Glycerophosphoglycerol + H+ + tetradecenoate (n-C14:1) | cytosol | 3.1.1.5 | U5C_RS09850 or U5C_RS07605 | -
Lysophospholipase L2 (2-acylglycerophosphoglycerol, n-C16:0) | 2-Acyl-sn-glycero-3-phosphoglycerol (n-C16:0) + H2O => Glycerophosphoglycerol + H+ + Hexadecanoate (n-C16:0) | cytosol | 3.1.1.5 | U5C_RS09850 or U5C_RS07605 | -
Lysophospholipase L2 (2-acylglycerophosphoglycerol, n-C16:1) | 2-Acyl-sn-glycero-3-phosphoglycerol (n-C16:1) + H2O => Glycerophosphoglycerol + H+ + Hexadecenoate (n-C16:1) | cytosol | 3.1.1.5 | U5C_RS07605 or U5C_RS09850 | -
Lysophospholipase L2 (2-acylglycerophosphoglycerol, n-C18:0) | 2-Acyl-sn-glycero-3-phosphoglycerol (n-C18:0) + H2O => Glycerophosphoglycerol + H+ + octadecanoate (n-C18:0) | cytosol | 3.1.1.5 | U5C_RS07605 or U5C_RS09850 | -
Lysophospholipase L2 (2-acylglycerophosphoglycerol, n-C18:1) | 2-Acyl-sn-glycero-3-phosphoglycerol (n-C18:1) + H2O => Glycerophosphoglycerol + H+ + octadecenoate (n-C18:1) | cytosol | 3.1.1.5 | U5C_RS07605 or U5C_RS09850 | -

Subsystem: Glycerophospholipid metabolism